Pentose phosphate pathway in Chlamydia trachomatis serovar B (strain Jali20/OT)
Subsystem of Path2Models BMID000000141189, a genome-scale metabolic model of Chlamydia trachomatis serovar B (strain Jali20/OT). It holds 15 reactions and 20 genes.
The model assigns no subsystems; reactions are grouped by the KEGG pathway of their KEGG reaction, so a group may be only a fragment of its pathway. Arrows are two-way because the pipeline did not curate directions.

reaction | equation | compartment | EC | gene rule | PMID
MNXR2184_i: D-fructose-1,6-bisphosphate D-glyceraldehyde-3-phosphate-lyase (glycerone-phosphate-forming) | D-fructofuranose 1,6-bisphosphate(4-) <-> D-glyceraldehyde 3-phosphate + glycerone phosphate | intracellular | 4.1.2.13 | JALI_2091 or MetaCyc_GJU4_226_MONOMER | -
MNXR56324_i: Sedoheptulose-7-phosphate:D-glyceraldehyde-3-phosphate glycolaldehyde transferase | sedoheptulose 7-phosphate(2-) + D-glyceraldehyde 3-phosphate <-> D-xylulose 5-phosphate(2-) + D-ribose 5-phosphate | intracellular | 2.2.1.1 | JALI_7551 or MetaCyc_GJU4_798_MONOMER | -
MNXR55894_i: D-ribose-5-phosphate aldose-ketose-isomerase | D-ribulose 5-phosphate(2-) <-> D-ribose 5-phosphate | intracellular | 5.3.1.20, 5.3.1.6 | JALI_2071 or MetaCyc_GJU4_224_MONOMER | -
MNXR4653_i: D-Ribulose-5-phosphate 3-epimerase | D-xylulose 5-phosphate(2-) <-> D-ribulose 5-phosphate(2-) | intracellular | 5.1.3.1 | JALI_1201 or MetaCyc_GJU4_125_MONOMER | -
MNXR2793_i: 6-phospho-D-gluconate:NADP+ 2-oxidoreductase (decarboxylating) | CO(2) + D-ribulose 5-phosphate(2-) + NADPH <-> 6-phosphonatooxy-D-gluconate + NADP(+) | intracellular | 1.1.1.-, 1.1.1.44 | JALI_0621 or MetaCyc_GJU4_67_MONOMER | -
MNXR4190_i: 6-Phospho-D-glucono-1,5-lactone lactonohydrolase | H2O + 6-O-phosphono-D-glucono-1,5-lactone <-> H(+) + 6-phosphonatooxy-D-gluconate | intracellular | 3.1.1.31 | JALI_1801 or MetaCyc_GJU4_195_MONOMER | -
MNXR2456_i: D-glucose-6-phosphate:NADP+ 1-oxidoreductase | H(+) + 6-O-phosphono-D-glucono-1,5-lactone + NADPH <-> NADP(+) + beta-D-glucose 6-phosphate(2-) | intracellular | 1.1.1.49 | JALI_1791 or MetaCyc_GJU4_194_MONOMER | -
MNXR6501_i: alpha-D-Glucose 6-phosphate ketol-isomerase | alpha-D-glucose 6-phosphate(2-) <-> beta-D-glucose 6-phosphate(2-) | intracellular | 5.1.3.15, 5.3.1.9 | JALI_3761 | -
MNXR6972_i: D-glyceraldehyde 3-phosphate:NADP+ oxidoreductase | H2O + NADP(+) + D-glyceraldehyde 3-phosphate <-> 2 H(+) + 3-phospho-D-glycerate + NADPH | intracellular | 1.2.1.9 | MetaCyc_GJU4_536_MONOMER | -
MNXR35646_i: D-Fructose 6-phosphate:D-glyceraldehyde-3-phosphate glycolaldehyde transferase | D-xylulose 5-phosphate(2-) + D-erythrose 4-phosphate(2-) <-> D-glyceraldehyde 3-phosphate + beta-D-fructofuranose 6-phosphate(2-) | intracellular | 2.2.1.1 | JALI_7551 or MetaCyc_GJU4_798_MONOMER | -
MNXR35645_i: sedoheptulose-7-phosphate:D-glyceraldehyde-3-phosphate glyceronetransferase | D-erythrose 4-phosphate(2-) + beta-D-fructofuranose 6-phosphate(2-) <-> sedoheptulose 7-phosphate(2-) + D-glyceraldehyde 3-phosphate | intracellular | 2.2.1.2 | JALI_3081 or MetaCyc_GJU4_327_MONOMER | -
MNXR39694_i: ATP:D-fructose-6-phosphate 1-phosphotransferase | H(+) + D-fructofuranose 1,6-bisphosphate(4-) + ADP <-> ATP + beta-D-fructofuranose 6-phosphate(2-) | intracellular | 2.7.1.11 | JALI_1991 | -
MNXR35757_i: alpha-D-Glucose 6-phosphate ketol-isomerase | beta-D-fructofuranose 6-phosphate(2-) <-> alpha-D-glucose 6-phosphate(2-) | intracellular | 5.3.1.9 | JALI_3761 or MetaCyc_GJU4_399_MONOMER | -
MNXR39683_i: D-Fructose-1,6-bisphosphate 1-phosphohydrolase | H2O + D-fructofuranose 1,6-bisphosphate(4-) <-> beta-D-fructofuranose 6-phosphate(2-) + phosphate | intracellular | 3.1.3.11 | JALI_1991 | -
MNXR39702_i: ADP:D-fructose-6-phosphate 1-phosphotransferase | H(+) + AMP + D-fructofuranose 1,6-bisphosphate(4-) <-> ADP + beta-D-fructofuranose 6-phosphate(2-) | intracellular | 2.7.1.146 | JALI_1991 | -